One subsystem of AGORA2 Escherichia coli KTE204, a genome-scale metabolic model of Escherichia coli KTE204, version 2.01: 13 reactions and 11 genes.

1. ATP:Pantothenate 4-Phosphotransferase, EC 2.7.1.33
   ATP + pantetheine <=> ADP + H+ + Pantetheine 4-phosphate  (cytosol)
   Genes: 1181750.3.4366_7.peg

2. Phosphopantetheine Adenylyltransferase (Ec 2.7.7.3)
   ATP + H+ + Pantetheine 4-phosphate => Dephospho-CoA + Diphosphate  (cytosol)
   Genes: 1181750.3.3977_15.peg

3. Dephospho Coenzyme A Kinase, EC 2.7.1.24
   ATP + Dephospho-CoA => ADP + CoA + H+  (cytosol)
   Genes: 1181750.3.4978_12.peg

4. 2 dehydropantoate formaldehyde lyase 3 methyl 2 oxobutanoate forming
   2-Dehydropantoate <=> 3-methyl-2-oxobutanoate + formaldehyde  (cytosol)
   Genes: A15I_RS03140

5. 3-methyl-2-oxobutanoate hydroxymethyltransferase, EC 2.1.2.11
   3-methyl-2-oxobutanoate + H2O + 5,10-Methylenetetrahydrofolate => 2-Dehydropantoate + 5,6,7,8-Tetrahydrofolate  (cytosol)
   Genes: 1181750.3.5008.peg

6. 2-dehydropantoate 2-reductase, EC 1.1.1.169
   2-Dehydropantoate + H+ + NADPH => NADP+ + (R)-Pantoate  (cytosol)
   Genes: 1181750.3.266.peg

7. pantothenate synthase, EC 6.3.2.1
   beta-alanine + ATP + (R)-Pantoate => AMP + H+ + (R)-Pantothenate + Diphosphate  (cytosol)
   Genes: 1181750.3.5007.peg

8. Pantothenate Kinase, EC 2.7.1.33
   ATP + (R)-Pantothenate => D-4-Phosphopantothenate + ADP + H+  (cytosol)
   Genes: 1181750.3.4366_7.peg

9. Phosphopantothenate-Cysteine Ligase, EC 6.3.2.-, 6.3.2.5
   D-4-Phosphopantothenate + ATP + L-cysteine => N-((R)-4-Phosphopantothenoyl)-L-cysteine + AMP + H+ + Diphosphate  (cytosol)
   Genes: A15I_RS05200

10. Phosphopantothenoylcysteine Decarboxylase, EC 4.1.1.36
   N-((R)-4-Phosphopantothenoyl)-L-cysteine + H+ => CO2 + Pantetheine 4-phosphate  (cytosol)
   Genes: 1181750.3.3982.peg

11. (R)-4-Phosphopantothenate:L-Cysteine Ligase Ec:6.3.2.5
   D-4-Phosphopantothenate + CTP + L-cysteine => N-((R)-4-Phosphopantothenoyl)-L-cysteine + CMP + H+ + Diphosphate  (cytosol)
   Genes: 1181750.3.3982.peg

12. acyl-carrier protein synthase, EC 2.7.8.7
   apoprotein + CoA => acyl carrier protein + H+ + adenosine 3,5-bismonophosphate(4-)  (cytosol)
   Genes: A15I_RS12185

13. [acyl-carrier-protein] phosphodiesterase, EC 3.1.4.14
   acyl carrier protein + H2O => apoprotein + H+ + Pantetheine 4-phosphate  (cytosol)
   Genes: A15I_RS22895

Genes: A15I_RS03140, A15I_RS12185, A15I_RS22895, 1181750.3.4978_12.peg, 1181750.3.266.peg, 1181750.3.5008.peg, 1181750.3.5007.peg, 1181750.3.4366_7.peg, 1181750.3.3982.peg, A15I_RS05200, 1181750.3.3977_15.peg

Subsystem: CoA synthesis